A KEGG organism pathway
Organism: Shewanella baltica OS223 (Prokaryotes > Bacteria > other Gammaproteobacteria > Shewanella)
Genes are placed on KEGG's reference pathway by orthology. The organism may not use every step.

## Reaction sequence 1
1) D-Galactose <=> alpha-D-Galactose (R10619, EC 5.1.3.3). Catalysed by aldose 1-epimerase: Sbal223_0656, Sbal223_2146.
2) alpha-D-Galactose => alpha-D-Galactose 1-phosphate. ATP + alpha-D-Galactose <=> ADP + alpha-D-Galactose 1-phosphate (R01092, EC 2.7.1.6). Catalysed by galactokinase: Sbal223_0657, Sbal223_1073.
3) alpha-D-Galactose 1-phosphate + UDP-glucose <=> UDP-alpha-D-galactose + D-Glucose 1-phosphate. UDP-glucose + alpha-D-Galactose 1-phosphate <=> D-Glucose 1-phosphate + UDP-alpha-D-galactose (R00955, EC 2.7.7.12). Catalysed by UDPglucose--hexose-1-phosphate uridylyltransferase: Sbal223_1072.
4) UDP-alpha-D-galactose <=> UDP-glucose. UDP-glucose <=> UDP-alpha-D-galactose (R00291, EC 5.1.3.2). Catalysed by UDP-glucose 4-epimerase: Sbal223_1075, Sbal223_2870.

## Further reactions
  Lactose => alpha-D-Glucose + D-Galactose. Lactose + H2O <=> alpha-D-Glucose + D-Galactose (R01678, EC 3.2.1.23). Catalysed by beta-galactosidase: Sbal223_1071.
  alpha-D-Glucose <=> alpha-D-Glucose 6-phosphate. ATP + alpha-D-Glucose <=> ADP + alpha-D-Glucose 6-phosphate (R01786, EC 2.7.1.2). Catalysed by glucokinase: Sbal223_2948.
  Galactan => D-Galactose. Galactan + H2O <=> D-Galactose + Galactan (R01105, EC 3.2.1.23). Catalysed by beta-galactosidase: Sbal223_1071.
  Sucrose => D-Glucose + D-Fructose. Sucrose + H2O <=> D-Fructose + D-Glucose (R00801, EC 3.2.1.20). Catalysed by alpha-glucosidase: Sbal223_2299, Sbal223_2017, Sbal223_2159.
  D-Glucose 1-phosphate <=> UDP-glucose. UTP + D-Glucose 1-phosphate <=> Diphosphate + UDP-glucose (R00289, EC 2.7.7.9). Catalysed by UTP--glucose-1-phosphate uridylyltransferase: Sbal223_2869.
  D-Glucose 1-phosphate <=> alpha-D-Glucose 6-phosphate (R00959, EC 5.4.2.2). Catalysed by phosphoglucomutase: Sbal223_2238.

Name of this pathway: Galactose metabolism - Shewanella baltica OS223
KEGG pathway sbp00052
Class: Metabolism > Carbohydrate metabolism

## Modules complete in this genome
  Galactose degradation, Leloir pathway, galactose => alpha-D-glucose-1P (M00632)
  UDP-Gal biosynthesis, Gal => UDP-Gal (M00554)
